A KEGG organism pathway
Organism: Legionella micdadei (Prokaryotes > Bacteria > other Gammaproteobacteria > Legionella) (part 1 of 6)
The steps and any description are KEGG's general ones. This genome's genes are matched to them by orthology.

## Reaction sequence 1
Step 1: Acetyl-[acyl-carrier protein] + Malonyl-[acyl-carrier protein] <=> Acetoacetyl-[acp]. Acetyl-[acyl-carrier protein] + Malonyl-[acyl-carrier protein] <=> Acetoacetyl-[acp] + CO2 + Acyl-carrier protein (R04355, EC 2.3.1.179, 2.3.1.41). Catalysed by 3-oxoacyl-[acyl-carrier-protein] synthase I: LMI_0475; 3-oxoacyl-[acyl-carrier-protein] synthase II: fabF (LMI_0474), fabF (LMI_0672), fabF (LMI_1731), fabF (LMI_3007).
Step 2: Acetoacetyl-[acp] <=> (3R)-3-Hydroxybutanoyl-[acyl-carrier protein]. (3R)-3-Hydroxybutanoyl-[acyl-carrier protein] + NADP+ <=> Acetoacetyl-[acp] + NADPH + H+ (R04533, EC 1.1.1.100). Catalysed by 3-oxoacyl-[acyl-carrier protein] reductase: yjgI (LMI_1333), fabG (LMI_1733).
Step 3: (3R)-3-Hydroxybutanoyl-[acyl-carrier protein] <=> But-2-enoyl-[acyl-carrier protein]. (3R)-3-Hydroxybutanoyl-[acyl-carrier protein] <=> But-2-enoyl-[acyl-carrier protein] + H2O (R04428, EC 4.2.1.59). Catalysed by 3-hydroxyacyl-[acyl-carrier-protein] dehydratase: fabZ (LMI_0844).
Step 4: But-2-enoyl-[acyl-carrier protein] <=> Butyryl-[acp]. Butyryl-[acp] + NAD+ <=> But-2-enoyl-[acyl-carrier protein] + NADH + H+ (R04429, EC 1.3.1.9). Catalysed by enoyl-[acyl-carrier protein] reductase I: fabI (LMI_2296), fabI (LMI_2619). Alternatively: Butyryl-[acp] + NADP+ <=> But-2-enoyl-[acyl-carrier protein] + NADPH + H+ (R04430, EC 1.3.1.10, 1.3.1.104). Catalysed by enoyl-[acyl-carrier protein] reductase I: fabI; enoyl-[acyl-carrier protein] reductase III: fabL (LMI_0465).
Step 5: Butyryl-[acp] + Malonyl-[acyl-carrier protein] <=> 3-Oxohexanoyl-[acp]. Butyryl-[acp] + Malonyl-[acyl-carrier protein] <=> 3-Oxohexanoyl-[acp] + CO2 + Acyl-carrier protein (R04952, EC 2.3.1.179, 2.3.1.41). Catalysed by 3-oxoacyl-[acyl-carrier-protein] synthase I: LMI_0475; 3-oxoacyl-[acyl-carrier-protein] synthase II: fabF.
Step 6: 3-Oxohexanoyl-[acp] <=> (3R)-3-Hydroxyhexanoyl-[acyl-carrier protein]. (3R)-3-Hydroxyhexanoyl-[acyl-carrier protein] + NADP+ <=> 3-Oxohexanoyl-[acp] + NADPH + H+ (R04953, EC 1.1.1.100). Catalysed by 3-oxoacyl-[acyl-carrier protein] reductase: yjgI, fabG.
Step 7: (3R)-3-Hydroxyhexanoyl-[acyl-carrier protein] <=> trans-Hex-2-enoyl-[acp]. (3R)-3-Hydroxyhexanoyl-[acyl-carrier protein] <=> trans-Hex-2-enoyl-[acp] + H2O (R04954, EC 4.2.1.59). Catalysed by 3-hydroxyacyl-[acyl-carrier-protein] dehydratase: fabZ.
Step 8: trans-Hex-2-enoyl-[acp] <=> Hexanoyl-[acp]. Hexanoyl-[acp] + NAD+ <=> trans-Hex-2-enoyl-[acp] + NADH + H+ (R04955, EC 1.3.1.9). Catalysed by enoyl-[acyl-carrier protein] reductase I: fabI. Alternatively: Hexanoyl-[acp] + NADP+ <=> trans-Hex-2-enoyl-[acp] + NADPH + H+ (R04956, EC 1.3.1.10, 1.3.1.104). Catalysed by enoyl-[acyl-carrier protein] reductase I: fabI; enoyl-[acyl-carrier protein] reductase III: fabL.
Step 9: Hexanoyl-[acp] + Malonyl-[acyl-carrier protein] <=> 3-Oxooctanoyl-[acp]. Hexanoyl-[acp] + Malonyl-[acyl-carrier protein] <=> 3-Oxooctanoyl-[acp] + CO2 + Acyl-carrier protein (R04957, EC 2.3.1.179, 2.3.1.41). Catalysed by 3-oxoacyl-[acyl-carrier-protein] synthase I: LMI_0475; 3-oxoacyl-[acyl-carrier-protein] synthase II: fabF.
Step 10: 3-Oxooctanoyl-[acp] <=> (3R)-3-Hydroxyoctanoyl-[acyl-carrier protein]. (3R)-3-Hydroxyoctanoyl-[acyl-carrier protein] + NADP+ <=> 3-Oxooctanoyl-[acp] + NADPH + H+ (R04536, EC 1.1.1.100). Catalysed by 3-oxoacyl-[acyl-carrier protein] reductase: yjgI, fabG.
Step 11: (3R)-3-Hydroxyoctanoyl-[acyl-carrier protein] <=> trans-Oct-2-enoyl-[acp]. (3R)-3-Hydroxyoctanoyl-[acyl-carrier protein] <=> trans-Oct-2-enoyl-[acp] + H2O (R04537, EC 4.2.1.59). Catalysed by 3-hydroxyacyl-[acyl-carrier-protein] dehydratase: fabZ.
Step 12: trans-Oct-2-enoyl-[acp] <=> Octanoyl-[acp]. Octanoyl-[acp] + NAD+ <=> trans-Oct-2-enoyl-[acp] + NADH + H+ (R04958, EC 1.3.1.9). Catalysed by enoyl-[acyl-carrier protein] reductase I: fabI. Alternatively: Octanoyl-[acp] + NADP+ <=> trans-Oct-2-enoyl-[acp] + NADPH + H+ (R04959, EC 1.3.1.10, 1.3.1.104). Catalysed by enoyl-[acyl-carrier protein] reductase I: fabI; enoyl-[acyl-carrier protein] reductase III: fabL.
Step 13: Octanoyl-[acp] + Malonyl-[acyl-carrier protein] <=> 3-Oxodecanoyl-[acp]. Octanoyl-[acp] + Malonyl-[acyl-carrier protein] <=> 3-Oxodecanoyl-[acp] + CO2 + Acyl-carrier protein (R04960, EC 2.3.1.179, 2.3.1.41). Catalysed by 3-oxoacyl-[acyl-carrier-protein] synthase I: LMI_0475; 3-oxoacyl-[acyl-carrier-protein] synthase II: fabF.
Step 14: 3-Oxodecanoyl-[acp] <=> (3R)-3-Hydroxydecanoyl-[acyl-carrier protein]. (3R)-3-Hydroxydecanoyl-[acyl-carrier protein] + NADP+ <=> 3-Oxodecanoyl-[acp] + NADPH (R04534, EC 1.1.1.100). Catalysed by 3-oxoacyl-[acyl-carrier protein] reductase: yjgI, fabG.
Step 15: (3R)-3-Hydroxydecanoyl-[acyl-carrier protein] <=> trans-Dec-2-enoyl-[acp]. (3R)-3-Hydroxydecanoyl-[acyl-carrier protein] <=> trans-Dec-2-enoyl-[acp] + H2O (R04535, EC 4.2.1.59). Catalysed by 3-hydroxyacyl-[acyl-carrier-protein] dehydratase: fabZ.
Step 16: trans-Dec-2-enoyl-[acp] <=> Decanoyl-[acp]. Decanoyl-[acp] + NAD+ <=> trans-Dec-2-enoyl-[acp] + NADH + H+ (R04961, EC 1.3.1.9). Catalysed by enoyl-[acyl-carrier protein] reductase I: fabI. Alternatively: Decanoyl-[acp] + NADP+ <=> trans-Dec-2-enoyl-[acp] + NADPH + H+ (R04962, EC 1.3.1.10, 1.3.1.104). Catalysed by enoyl-[acyl-carrier protein] reductase I: fabI; enoyl-[acyl-carrier protein] reductase III: fabL.
Step 17: Decanoyl-[acp] + Malonyl-[acyl-carrier protein] <=> 3-Oxododecanoyl-[acp]. Decanoyl-[acp] + Malonyl-[acyl-carrier protein] <=> 3-Oxododecanoyl-[acp] + CO2 + Acyl-carrier protein (R04963, EC 2.3.1.179, 2.3.1.41). Catalysed by 3-oxoacyl-[acyl-carrier-protein] synthase I: LMI_0475; 3-oxoacyl-[acyl-carrier-protein] synthase II: fabF.
Step 18: 3-Oxododecanoyl-[acp] <=> (3R)-3-Hydroxydodecanoyl-[acyl-carrier protein]. (3R)-3-Hydroxydodecanoyl-[acyl-carrier protein] + NADP+ <=> 3-Oxododecanoyl-[acp] + NADPH + H+ (R04964, EC 1.1.1.100). Catalysed by 3-oxoacyl-[acyl-carrier protein] reductase: yjgI, fabG.
Step 19: (3R)-3-Hydroxydodecanoyl-[acyl-carrier protein] <=> trans-Dodec-2-enoyl-[acp]. (3R)-3-Hydroxydodecanoyl-[acyl-carrier protein] <=> trans-Dodec-2-enoyl-[acp] + H2O (R04965, EC 4.2.1.59). Catalysed by 3-hydroxyacyl-[acyl-carrier-protein] dehydratase: fabZ.
Step 20: trans-Dodec-2-enoyl-[acp] <=> Dodecanoyl-[acyl-carrier protein]. Dodecanoyl-[acyl-carrier protein] + NAD+ <=> trans-Dodec-2-enoyl-[acp] + NADH + H+ (R04724, EC 1.3.1.9). Catalysed by enoyl-[acyl-carrier protein] reductase I: fabI. Alternatively: Dodecanoyl-[acyl-carrier protein] + NADP+ <=> trans-Dodec-2-enoyl-[acp] + NADPH + H+ (R04725, EC 1.3.1.10, 1.3.1.104). Catalysed by enoyl-[acyl-carrier protein] reductase I: fabI; enoyl-[acyl-carrier protein] reductase III: fabL.
Step 21: Dodecanoyl-[acyl-carrier protein] + Malonyl-[acyl-carrier protein] <=> 3-Oxotetradecanoyl-[acp]. Dodecanoyl-[acyl-carrier protein] + Malonyl-[acyl-carrier protein] <=> 3-Oxotetradecanoyl-[acp] + CO2 + Acyl-carrier protein (R04726, EC 2.3.1.179, 2.3.1.41). Catalysed by 3-oxoacyl-[acyl-carrier-protein] synthase I: LMI_0475; 3-oxoacyl-[acyl-carrier-protein] synthase II: fabF.
Step 22: 3-Oxotetradecanoyl-[acp] <=> (3R)-3-Hydroxytetradecanoyl-[acyl-carrier protein]. (3R)-3-Hydroxytetradecanoyl-[acyl-carrier protein] + NADP+ <=> 3-Oxotetradecanoyl-[acp] + NADPH + H+ (R04566, EC 1.1.1.100). Catalysed by 3-oxoacyl-[acyl-carrier protein] reductase: yjgI, fabG.
Step 23: (3R)-3-Hydroxytetradecanoyl-[acyl-carrier protein] <=> trans-Tetradec-2-enoyl-[acp]. (3R)-3-Hydroxytetradecanoyl-[acyl-carrier protein] <=> trans-Tetradec-2-enoyl-[acp] + H2O (R04568, EC 4.2.1.59). Catalysed by 3-hydroxyacyl-[acyl-carrier-protein] dehydratase: fabZ.
Step 24: trans-Tetradec-2-enoyl-[acp] <=> Tetradecanoyl-[acp]. Tetradecanoyl-[acp] + NAD+ <=> trans-Tetradec-2-enoyl-[acp] + NADH + H+ (R04966, EC 1.3.1.9). Catalysed by enoyl-[acyl-carrier protein] reductase I: fabI. Alternatively: Tetradecanoyl-[acp] + NADP+ <=> trans-Tetradec-2-enoyl-[acp] + NADPH + H+ (R04967, EC 1.3.1.10, 1.3.1.104). Catalysed by enoyl-[acyl-carrier protein] reductase I: fabI; enoyl-[acyl-carrier protein] reductase III: fabL.
Step 25: Tetradecanoyl-[acp] + Malonyl-[acyl-carrier protein] <=> 3-Oxohexadecanoyl-[acp]. Tetradecanoyl-[acp] + Malonyl-[acyl-carrier protein] <=> 3-Oxohexadecanoyl-[acp] + CO2 + Acyl-carrier protein (R04968, EC 2.3.1.179, 2.3.1.41). Catalysed by 3-oxoacyl-[acyl-carrier-protein] synthase I: LMI_0475; 3-oxoacyl-[acyl-carrier-protein] synthase II: fabF.
Step 26: 3-Oxohexadecanoyl-[acp] <=> (3R)-3-Hydroxypalmitoyl-[acyl-carrier protein]. (3R)-3-Hydroxypalmitoyl-[acyl-carrier protein] + NADP+ <=> 3-Oxohexadecanoyl-[acp] + NADPH + H+ (R04543, EC 1.1.1.100). Catalysed by 3-oxoacyl-[acyl-carrier protein] reductase: yjgI, fabG.
Step 27: (3R)-3-Hydroxypalmitoyl-[acyl-carrier protein] <=> trans-Hexadec-2-enoyl-[acp]. (3R)-3-Hydroxypalmitoyl-[acyl-carrier protein] <=> trans-Hexadec-2-enoyl-[acp] + H2O (R04544, EC 4.2.1.59). Catalysed by 3-hydroxyacyl-[acyl-carrier-protein] dehydratase: fabZ.
Step 28: trans-Hexadec-2-enoyl-[acp] <=> Hexadecanoyl-[acp]. Hexadecanoyl-[acp] + NAD+ <=> trans-Hexadec-2-enoyl-[acp] + NADH + H+ (R04969, EC 1.3.1.9). Catalysed by enoyl-[acyl-carrier protein] reductase I: fabI. Alternatively: Hexadecanoyl-[acp] + NADP+ <=> trans-Hexadec-2-enoyl-[acp] + NADPH + H+ (R04970, EC 1.3.1.10, 1.3.1.104). Catalysed by enoyl-[acyl-carrier protein] reductase I: fabI; enoyl-[acyl-carrier protein] reductase III: fabL.

## Reaction sequence 2
Step 1: Palmitoyl-CoA <=> trans-Hexadec-2-enoyl-CoA. Palmitoyl-CoA + FAD <=> trans-Hexadec-2-enoyl-CoA + FADH2 (R01279, EC 1.3.99.-). Catalysed by acyl-CoA dehydrogenase: fadE (LMI_1910), fadE (LMI_2874).
Step 2: trans-Hexadec-2-enoyl-CoA <=> (S)-3-Hydroxyhexadecanoyl-CoA. (S)-3-Hydroxyhexadecanoyl-CoA <=> trans-Hexadec-2-enoyl-CoA + H2O (R04738, EC 4.2.1.17). Catalysed by 3-hydroxyacyl-CoA dehydrogenase / enoyl-CoA hydratase / 3-hydroxybutyryl-CoA epimerase: LMI_1447.
Step 3: (S)-3-Hydroxyhexadecanoyl-CoA <=> 3-Oxopalmitoyl-CoA. (S)-3-Hydroxyhexadecanoyl-CoA + NAD+ <=> 3-Oxopalmitoyl-CoA + NADH + H+ (R04737, EC 1.1.1.35). Catalysed by 3-hydroxyacyl-CoA dehydrogenase / enoyl-CoA hydratase / 3-hydroxybutyryl-CoA epimerase: LMI_1447; 3-hydroxyacyl-CoA dehydrogenase: LMI_1554.
Step 4: 3-Oxopalmitoyl-CoA <=> Tetradecanoyl-CoA + Acetyl-CoA. Tetradecanoyl-CoA + Acetyl-CoA <=> CoA + 3-Oxopalmitoyl-CoA (R03991, EC 2.3.1.16). Catalysed by acetyl-CoA acyltransferase: fadA (LMI_1555).
Step 5: Tetradecanoyl-CoA <=> trans-Tetradec-2-enoyl-CoA. Tetradecanoyl-CoA + FAD <=> trans-Tetradec-2-enoyl-CoA + FADH2 (R03990, EC 1.3.99.-). Catalysed by acyl-CoA dehydrogenase: fadE.
Step 6: trans-Tetradec-2-enoyl-CoA <=> (S)-3-Hydroxytetradecanoyl-CoA. (S)-3-Hydroxytetradecanoyl-CoA <=> trans-Tetradec-2-enoyl-CoA + H2O (R04740, EC 4.2.1.17). Catalysed by 3-hydroxyacyl-CoA dehydrogenase / enoyl-CoA hydratase / 3-hydroxybutyryl-CoA epimerase: LMI_1447.
Step 7: (S)-3-Hydroxytetradecanoyl-CoA <=> 3-Oxotetradecanoyl-CoA. (S)-3-Hydroxytetradecanoyl-CoA + NAD+ <=> 3-Oxotetradecanoyl-CoA + NADH (R04739, EC 1.1.1.35). Catalysed by 3-hydroxyacyl-CoA dehydrogenase / enoyl-CoA hydratase / 3-hydroxybutyryl-CoA epimerase: LMI_1447; 3-hydroxyacyl-CoA dehydrogenase: LMI_1554.
Step 8: 3-Oxotetradecanoyl-CoA <=> Lauroyl-CoA + Acetyl-CoA. Lauroyl-CoA + Acetyl-CoA <=> CoA + 3-Oxotetradecanoyl-CoA (R03858, EC 2.3.1.16). Catalysed by acetyl-CoA acyltransferase: fadA.
Step 9: Lauroyl-CoA <=> 2-trans-Dodecenoyl-CoA. Lauroyl-CoA + FAD <=> 2-trans-Dodecenoyl-CoA + FADH2 (R03857, EC 1.3.99.-). Catalysed by acyl-CoA dehydrogenase: fadE.
Step 10: 2-trans-Dodecenoyl-CoA <=> (S)-3-Hydroxydodecanoyl-CoA. (S)-3-Hydroxydodecanoyl-CoA <=> 2-trans-Dodecenoyl-CoA + H2O (R04170, EC 4.2.1.17). Catalysed by 3-hydroxyacyl-CoA dehydrogenase / enoyl-CoA hydratase / 3-hydroxybutyryl-CoA epimerase: LMI_1447.
Step 11: (S)-3-Hydroxydodecanoyl-CoA <=> 3-Oxododecanoyl-CoA. (S)-3-Hydroxydodecanoyl-CoA + NAD+ <=> 3-Oxododecanoyl-CoA + NADH + H+ (R04741, EC 1.1.1.35). Catalysed by 3-hydroxyacyl-CoA dehydrogenase / enoyl-CoA hydratase / 3-hydroxybutyryl-CoA epimerase: LMI_1447; 3-hydroxyacyl-CoA dehydrogenase: LMI_1554.
Step 12: 3-Oxododecanoyl-CoA <=> Decanoyl-CoA + Acetyl-CoA. Decanoyl-CoA + Acetyl-CoA <=> CoA + 3-Oxododecanoyl-CoA (R04742, EC 2.3.1.16). Catalysed by acetyl-CoA acyltransferase: fadA.
Step 13: Decanoyl-CoA <=> trans-Dec-2-enoyl-CoA. Decanoyl-CoA + FAD <=> trans-Dec-2-enoyl-CoA + FADH2 (R04754, EC 1.3.99.-). Catalysed by acyl-CoA dehydrogenase: fadE.
Step 14: trans-Dec-2-enoyl-CoA <=> (S)-Hydroxydecanoyl-CoA. (S)-Hydroxydecanoyl-CoA <=> trans-Dec-2-enoyl-CoA + H2O (R04744, EC 4.2.1.17). Catalysed by 3-hydroxyacyl-CoA dehydrogenase / enoyl-CoA hydratase / 3-hydroxybutyryl-CoA epimerase: LMI_1447.
Step 15: (S)-Hydroxydecanoyl-CoA <=> 3-Oxodecanoyl-CoA. (S)-Hydroxydecanoyl-CoA + NAD+ <=> 3-Oxodecanoyl-CoA + NADH + H+ (R04743, EC 1.1.1.35). Catalysed by 3-hydroxyacyl-CoA dehydrogenase: LMI_1554.
Step 16: 3-Oxodecanoyl-CoA <=> Octanoyl-CoA + Acetyl-CoA. Octanoyl-CoA + Acetyl-CoA <=> CoA + 3-Oxodecanoyl-CoA (R03778, EC 2.3.1.16). Catalysed by acetyl-CoA acyltransferase: fadA.
Step 17: Octanoyl-CoA <=> trans-Oct-2-enoyl-CoA. Octanoyl-CoA + FAD <=> trans-Oct-2-enoyl-CoA + FADH2 (R03777, EC 1.3.99.-). Catalysed by acyl-CoA dehydrogenase: fadE.
Step 18: trans-Oct-2-enoyl-CoA <=> (S)-3-Hydroxyoctanoyl-CoA. (S)-3-Hydroxyoctanoyl-CoA <=> trans-Oct-2-enoyl-CoA + H2O (R04746, EC 4.2.1.17). Catalysed by 3-hydroxyacyl-CoA dehydrogenase / enoyl-CoA hydratase / 3-hydroxybutyryl-CoA epimerase: LMI_1447.
Step 19: (S)-3-Hydroxyoctanoyl-CoA <=> 3-Oxooctanoyl-CoA. (S)-3-Hydroxyoctanoyl-CoA + NAD+ <=> 3-Oxooctanoyl-CoA + NADH + H+ (R04745, EC 1.1.1.35). Catalysed by 3-hydroxyacyl-CoA dehydrogenase / enoyl-CoA hydratase / 3-hydroxybutyryl-CoA epimerase: LMI_1447; 3-hydroxyacyl-CoA dehydrogenase: LMI_1554.
Step 20: 3-Oxooctanoyl-CoA <=> Hexanoyl-CoA + Acetyl-CoA. Hexanoyl-CoA + Acetyl-CoA <=> CoA + 3-Oxooctanoyl-CoA (R04747, EC 2.3.1.16). Catalysed by acetyl-CoA acyltransferase: fadA.
Step 21: Hexanoyl-CoA <=> trans-Hex-2-enoyl-CoA. Hexanoyl-CoA + FAD <=> trans-Hex-2-enoyl-CoA + FADH2 (R04751, EC 1.3.99.-). Catalysed by acyl-CoA dehydrogenase: fadE.
Step 22: trans-Hex-2-enoyl-CoA <=> (S)-Hydroxyhexanoyl-CoA. (S)-Hydroxyhexanoyl-CoA <=> trans-Hex-2-enoyl-CoA + H2O (R04749, EC 4.2.1.17). Catalysed by 3-hydroxyacyl-CoA dehydrogenase / enoyl-CoA hydratase / 3-hydroxybutyryl-CoA epimerase: LMI_1447.
Step 23: (S)-Hydroxyhexanoyl-CoA <=> 3-Oxohexanoyl-CoA. (S)-Hydroxyhexanoyl-CoA + NAD+ <=> 3-Oxohexanoyl-CoA + NADH + H+ (R04748, EC 1.1.1.35). Catalysed by 3-hydroxyacyl-CoA dehydrogenase / enoyl-CoA hydratase / 3-hydroxybutyryl-CoA epimerase: LMI_1447; 3-hydroxyacyl-CoA dehydrogenase: LMI_1554.
Step 24: 3-Oxohexanoyl-CoA <=> Butanoyl-CoA + Acetyl-CoA. Acetyl-CoA + Butanoyl-CoA <=> CoA + 3-Oxohexanoyl-CoA (R01177, EC 2.3.1.16, 2.3.1.9). Catalysed by acetyl-CoA C-acetyltransferase: thlA (LMI_0966), LMI_1006, LMI_1446, thlA (LMI_1621); acetyl-CoA acyltransferase: fadA.
Step 25: Butanoyl-CoA <=> Crotonoyl-CoA. Butanoyl-CoA + FAD <=> FADH2 + Crotonoyl-CoA (R01175, EC 1.3.99.-). Catalysed by acyl-CoA dehydrogenase: fadE.
Step 26: Crotonoyl-CoA <=> (S)-3-Hydroxybutanoyl-CoA. (S)-3-Hydroxybutanoyl-CoA <=> Crotonoyl-CoA + H2O (R03026, EC 4.2.1.150, 4.2.1.17). Catalysed by short-chain-enoyl-CoA hydratase: crt (LMI_2022); 3-hydroxyacyl-CoA dehydrogenase / enoyl-CoA hydratase / 3-hydroxybutyryl-CoA epimerase: LMI_1447.
Step 27: (S)-3-Hydroxybutanoyl-CoA <=> Acetoacetyl-CoA. (S)-3-Hydroxybutanoyl-CoA + NAD+ <=> Acetoacetyl-CoA + NADH + H+ (R01975, EC 1.1.1.35). Catalysed by 3-hydroxyacyl-CoA dehydrogenase / enoyl-CoA hydratase / 3-hydroxybutyryl-CoA epimerase: LMI_1447; 3-hydroxyacyl-CoA dehydrogenase: LMI_1554.
Step 28: Acetoacetyl-CoA <=> Acetyl-CoA. 2 Acetyl-CoA <=> CoA + Acetoacetyl-CoA (R00238, EC 2.3.1.16, 2.3.1.9). Catalysed by acetyl-CoA C-acetyltransferase: thlA, LMI_1006, LMI_1446; acetyl-CoA acyltransferase: fadA.

## Reaction sequence 3
Step 1: Acetyl-CoA + Oxaloacetate <=> Citrate. Citrate + CoA <=> Acetyl-CoA + H2O + Oxaloacetate (R00351, EC 2.3.3.1, 2.3.3.5). Catalysed by citrate synthase: gltA (LMI_1813); 2-methylcitrate synthase: prpC (LMI_1511).
Step 2: Citrate <=> Isocitrate. Citrate <=> cis-Aconitate + H2O (R01325, EC 4.2.1.3). Catalysed by aconitate hydratase A / 2-methylisocitrate dehydratase: LMI_1562, acn (LMI_1871). Then: Isocitrate <=> cis-Aconitate + H2O (R01900, EC 4.2.1.3). Catalysed by aconitate hydratase A / 2-methylisocitrate dehydratase: LMI_1562, acn. Alternatively: Citrate <=> Isocitrate (R01324, EC 4.2.1.3). Catalysed by aconitate hydratase A / 2-methylisocitrate dehydratase: LMI_1562, acn.
Step 3: Isocitrate <=> 2-Oxoglutarate. Isocitrate + NADP+ <=> Oxalosuccinate + NADPH + H+ (R01899, EC 1.1.1.42). Catalysed by isocitrate dehydrogenase: icd (LMI_2069). Then: Oxalosuccinate <=> 2-Oxoglutarate + CO2 (R00268, EC 1.1.1.42). Catalysed by isocitrate dehydrogenase: icd. Alternatively: Isocitrate + NADP+ <=> 2-Oxoglutarate + CO2 + NADPH + H+ (R00267, EC 1.1.1.42). Catalysed by isocitrate dehydrogenase: icd.
Step 4: 2-Oxoglutarate + Enzyme N6-(lipoyl)lysine => [Dihydrolipoyllysine-residue succinyltransferase] S-succinyldihydrolipoyllysine. 2-Oxoglutarate + Thiamin diphosphate <=> 3-Carboxy-1-hydroxypropyl-ThPP + CO2 (R00621, EC 1.2.4.2). Catalysed by 2-oxoglutarate dehydrogenase E1 component: sucA (LMI_0284). Then: 3-Carboxy-1-hydroxypropyl-ThPP + Enzyme N6-(lipoyl)lysine <=> [Dihydrolipoyllysine-residue succinyltransferase] S-succinyldihydrolipoyllysine + Thiamin diphosphate (R03316, EC 1.2.4.2). Catalysed by 2-oxoglutarate dehydrogenase E1 component: sucA. Alternatively: 2-Oxoglutarate + Enzyme N6-(lipoyl)lysine <=> [Dihydrolipoyllysine-residue succinyltransferase] S-succinyldihydrolipoyllysine + CO2 (R01700, EC 1.2.4.2). Catalysed by 2-oxoglutarate dehydrogenase E1 component: sucA.
Step 5: [Dihydrolipoyllysine-residue succinyltransferase] S-succinyldihydrolipoyllysine => Succinyl-CoA + Enzyme N6-(dihydrolipoyl)lysine. Succinyl-CoA + Enzyme N6-(dihydrolipoyl)lysine <=> CoA + [Dihydrolipoyllysine-residue succinyltransferase] S-succinyldihydrolipoyllysine (R02570, EC 2.3.1.61). Catalysed by 2-oxoglutarate dehydrogenase E2 component (dihydrolipoamide succinyltransferase): sucB (LMI_0285).
Step 6: Enzyme N6-(dihydrolipoyl)lysine <=> Enzyme N6-(lipoyl)lysine. Enzyme N6-(dihydrolipoyl)lysine + NAD+ <=> Enzyme N6-(lipoyl)lysine + NADH + H+ (R07618, EC 1.8.1.4). Catalysed by dihydrolipoyl dehydrogenase: lpdA (LMI_1824).
  Alternative to steps 4-5: 2-Oxoglutarate <=> Succinyl-CoA. 2 Reduced ferredoxin + Succinyl-CoA + CO2 + 2 H+ <=> 2 Oxidized ferredoxin + 2-Oxoglutarate + CoA (R01197, EC 1.2.7.11, 1.2.7.3). Catalysed by 2-oxoglutarate/2-oxoacid ferredoxin oxidoreductase subunit alpha: porA (LMI_1212); 2-oxoglutarate/2-oxoacid ferredoxin oxidoreductase subunit beta: LMI_1213.
Step 7: Succinyl-CoA <=> Succinate. ATP + Succinate + CoA <=> ADP + Orthophosphate + Succinyl-CoA (R00405, EC 6.2.1.5). Catalysed by succinyl-CoA synthetase alpha subunit: sucD (LMI_0287); succinyl-CoA synthetase beta subunit: sucC (LMI_0286).
Step 8: Succinate <=> Fumarate. Quinone + Succinate <=> Hydroquinone + Fumarate (R02164, EC 1.3.5.1). Catalysed by succinate dehydrogenase flavoprotein subunit: sdhA (LMI_0282); succinate dehydrogenase iron-sulfur subunit: sdhB (LMI_0283); succinate dehydrogenase cytochrome b subunit: sdhC (LMI_0280); succinate dehydrogenase membrane anchor subunit: sdhD (LMI_0281).
Step 9: Fumarate <=> (S)-Malate. (S)-Malate <=> Fumarate + H2O (R01082, EC 4.2.1.2). Catalysed by fumarate hydratase, class II: fumC (LMI_3018), fumC (LMI_3140).
Step 10: (S)-Malate <=> Oxaloacetate. (S)-Malate + NAD+ <=> Oxaloacetate + NADH + H+ (R00342, EC 1.1.1.37). Catalysed by malate dehydrogenase: mdh (LMI_0793).

## Reaction sequence 4
Step 1: 5-Phospho-alpha-D-ribose 1-diphosphate <=> 1-(5-Phospho-D-ribosyl)-ATP. 1-(5-Phospho-D-ribosyl)-ATP + Diphosphate <=> ATP + 5-Phospho-alpha-D-ribose 1-diphosphate (R01071, EC 2.4.2.17). Catalysed by ATP phosphoribosyltransferase: hisG (LMI_1937).
Step 2: 1-(5-Phospho-D-ribosyl)-ATP <=> Phosphoribosyl-AMP. 1-(5-Phospho-D-ribosyl)-ATP + H2O <=> Phosphoribosyl-AMP + Diphosphate (R04035, EC 3.6.1.31). Catalysed by phosphoribosyl-AMP cyclohydrolase / phosphoribosyl-ATP pyrophosphohydrolase: hisI (LMI_1944).
Step 3: Phosphoribosyl-AMP <=> 5-(5-Phospho-D-ribosylaminoformimino)-1-(5-phosphoribosyl)-imidazole-4-carboxamide. Phosphoribosyl-AMP + H2O <=> 5-(5-Phospho-D-ribosylaminoformimino)-1-(5-phosphoribosyl)-imidazole-4-carboxamide (R04037, EC 3.5.4.19). Catalysed by phosphoribosyl-AMP cyclohydrolase / phosphoribosyl-ATP pyrophosphohydrolase: hisI.
Step 4: 5-(5-Phospho-D-ribosylaminoformimino)-1-(5-phosphoribosyl)-imidazole-4-carboxamide <=> N-(5'-Phospho-D-1'-ribulosylformimino)-5-amino-1-(5''-phospho-D-ribosyl)-4-imidazolecarboxamide (R04640, EC 5.3.1.16). Catalysed by phosphoribosylformimino-5-aminoimidazole carboxamide ribotide isomerase: hisA (LMI_1942).
Step 5: N-(5'-Phospho-D-1'-ribulosylformimino)-5-amino-1-(5''-phospho-D-ribosyl)-4-imidazolecarboxamide <=> D-erythro-1-(Imidazol-4-yl)glycerol 3-phosphate. N-(5'-Phospho-D-1'-ribulosylformimino)-5-amino-1-(5''-phospho-D-ribosyl)-4-imidazolecarboxamide + L-Glutamine <=> D-erythro-1-(Imidazol-4-yl)glycerol 3-phosphate + 1-(5'-Phosphoribosyl)-5-amino-4-imidazolecarboxamide + L-Glutamate (R04558, EC 4.3.2.10). Catalysed by imidazole glycerol-phosphate synthase subunit HisF: hisF (LMI_1943); imidazole glycerol-phosphate synthase subunit HisH: hisH (LMI_1941).
Step 6: D-erythro-1-(Imidazol-4-yl)glycerol 3-phosphate <=> 3-(Imidazol-4-yl)-2-oxopropyl phosphate. D-erythro-1-(Imidazol-4-yl)glycerol 3-phosphate <=> 3-(Imidazol-4-yl)-2-oxopropyl phosphate + H2O (R03457, EC 4.2.1.19). Catalysed by imidazoleglycerol-phosphate dehydratase / histidinol-phosphatase: hisB (LMI_1940).
Step 7: 3-(Imidazol-4-yl)-2-oxopropyl phosphate <=> L-Histidinol phosphate. L-Histidinol phosphate + 2-Oxoglutarate <=> 3-(Imidazol-4-yl)-2-oxopropyl phosphate + L-Glutamate (R03243, EC 2.6.1.9). Catalysed by histidinol-phosphate aminotransferase: hisC (LMI_1939), hisC (LMI_2325).
Step 8: L-Histidinol phosphate <=> L-Histidinol. L-Histidinol phosphate + H2O <=> L-Histidinol + Orthophosphate (R03013, EC 3.1.3.15). Catalysed by imidazoleglycerol-phosphate dehydratase / histidinol-phosphatase: hisB.
Step 9: L-Histidinol <=> L-Histidinal. L-Histidinol + NAD+ <=> L-Histidinal + NADH + H+ (R03012, EC 1.1.1.23). Catalysed by histidinol dehydrogenase: hisD (LMI_1938).
Step 10: L-Histidinal <=> L-Histidine. L-Histidinal + H2O + NAD+ <=> L-Histidine + NADH + H+ (R01163, EC 1.1.1.23). Catalysed by histidinol dehydrogenase: hisD.

## Reaction sequence 5
Step 1: L-Aspartate <=> 4-Phospho-L-aspartate. ATP + L-Aspartate <=> ADP + 4-Phospho-L-aspartate (R00480, EC 2.7.2.4). Catalysed by aspartate kinase: lysC (LMI_1062); bifunctional diaminopimelate decarboxylase / aspartate kinase: LMI_1048.
Step 2: 4-Phospho-L-aspartate <=> L-Aspartate 4-semialdehyde. L-Aspartate 4-semialdehyde + Orthophosphate + NADP+ <=> 4-Phospho-L-aspartate + NADPH + H+ (R02291, EC 1.2.1.11). Catalysed by aspartate-semialdehyde dehydrogenase: asd (LMI_2614).
Step 3: L-Aspartate 4-semialdehyde <=> (2S,4S)-4-Hydroxy-2,3,4,5-tetrahydrodipicolinate. L-Aspartate 4-semialdehyde + Pyruvate <=> (2S,4S)-4-Hydroxy-2,3,4,5-tetrahydrodipicolinate + H2O (R10147, EC 4.3.3.7). Catalysed by 4-hydroxy-tetrahydrodipicolinate synthase: dapA (LMI_1013).
Step 4: (2S,4S)-4-Hydroxy-2,3,4,5-tetrahydrodipicolinate <=> 2,3,4,5-Tetrahydrodipicolinate. 2,3,4,5-Tetrahydrodipicolinate + NAD+ + H2O <=> (2S,4S)-4-Hydroxy-2,3,4,5-tetrahydrodipicolinate + NADH + H+ (R04198, EC 1.17.1.8). Catalysed by 4-hydroxy-tetrahydrodipicolinate reductase: dapB (LMI_0144). Alternatively: 2,3,4,5-Tetrahydrodipicolinate + NADP+ + H2O <=> (2S,4S)-4-Hydroxy-2,3,4,5-tetrahydrodipicolinate + NADPH + H+ (R04199, EC 1.17.1.8). Catalysed by 4-hydroxy-tetrahydrodipicolinate reductase: dapB.
Step 5: 2,3,4,5-Tetrahydrodipicolinate <=> N-Succinyl-2-L-amino-6-oxoheptanedioate. Succinyl-CoA + 2,3,4,5-Tetrahydrodipicolinate + H2O <=> CoA + N-Succinyl-2-L-amino-6-oxoheptanedioate (R04365, EC 2.3.1.117). Catalysed by 2,3,4,5-tetrahydropyridine-2,6-dicarboxylate N-succinyltransferase: dapD (LMI_1268).
Step 6: N-Succinyl-2-L-amino-6-oxoheptanedioate <=> N-Succinyl-LL-2,6-diaminoheptanedioate. N-Succinyl-LL-2,6-diaminoheptanedioate + 2-Oxoglutarate <=> N-Succinyl-2-L-amino-6-oxoheptanedioate + L-Glutamate (R04475, EC 2.6.1.17). Catalysed by acetylornithine/N-succinyldiaminopimelate aminotransferase: argD (LMI_3066).
Step 7: N-Succinyl-LL-2,6-diaminoheptanedioate <=> LL-2,6-Diaminoheptanedioate. N-Succinyl-LL-2,6-diaminoheptanedioate + H2O <=> Succinate + LL-2,6-Diaminoheptanedioate (R02734, EC 3.5.1.18). Catalysed by succinyl-diaminopimelate desuccinylase: dapE (LMI_1267).
Step 8: LL-2,6-Diaminoheptanedioate <=> meso-2,6-Diaminoheptanedioate (R02735, EC 5.1.1.7). Catalysed by diaminopimelate epimerase: dapF (LMI_0486).
Step 9: meso-2,6-Diaminoheptanedioate <=> L-Lysine. meso-2,6-Diaminoheptanedioate <=> L-Lysine + CO2 (R00451, EC 4.1.1.20). Catalysed by bifunctional diaminopimelate decarboxylase / aspartate kinase: LMI_1048.

## Reaction sequence 6
Step 1: L-Glutamate <=> L-Glutamyl-tRNA(Glu). tRNA(Glu) + L-Glutamate + ATP <=> L-Glutamyl-tRNA(Glu) + Diphosphate + AMP (R05578, EC 6.1.1.17). Catalysed by glutamyl-tRNA synthetase: gltX (LMI_2411).
Step 2: L-Glutamyl-tRNA(Glu) <=> (S)-4-Amino-5-oxopentanoate. L-Glutamyl-tRNA(Glu) + NADPH + H+ <=> (S)-4-Amino-5-oxopentanoate + tRNA(Glu) + NADP+ (R04109, EC 1.2.1.70). Catalysed by glutamyl-tRNA reductase: hemA (LMI_2489).
Step 3: (S)-4-Amino-5-oxopentanoate <=> 5-Aminolevulinate. 5-Aminolevulinate <=> (S)-4-Amino-5-oxopentanoate (R02272, EC 5.4.3.8). Catalysed by glutamate-1-semialdehyde 2,1-aminomutase: hemL (LMI_1501).
Step 4: 5-Aminolevulinate <=> Porphobilinogen. 2 5-Aminolevulinate <=> Porphobilinogen + 2 H2O (R00036, EC 4.2.1.24). Catalysed by porphobilinogen synthase: hemB (LMI_1053).
Step 5: Porphobilinogen <=> Hydroxymethylbilane. 4 Porphobilinogen + H2O <=> Hydroxymethylbilane + 4 Ammonia (R00084, EC 2.5.1.61). Catalysed by hydroxymethylbilane synthase: hemC (LMI_2844).
Step 6: Hydroxymethylbilane <=> Uroporphyrinogen III. Hydroxymethylbilane <=> Uroporphyrinogen III + H2O (R03165, EC 4.2.1.75). Catalysed by uroporphyrinogen-III synthase: LMI_2845.
Step 7: Uroporphyrinogen III <=> Coproporphyrinogen III. Uroporphyrinogen III <=> Coproporphyrinogen III + 4 CO2 (R03197, EC 4.1.1.37). Catalysed by uroporphyrinogen decarboxylase: hemE (LMI_2665).
Step 8: Coproporphyrinogen III <=> Protoporphyrinogen IX. Coproporphyrinogen III + Oxygen <=> Protoporphyrinogen IX + 2 CO2 + 2 H2O (R03220, EC 1.3.3.3). Catalysed by coproporphyrinogen III oxidase: hemF (LMI_1298).
Step 9: Protoporphyrinogen IX <=> Protoporphyrin. Protoporphyrinogen IX + 3 Acceptor <=> Protoporphyrin + 3 Reduced acceptor (R12605, EC 1.3.99.-). Catalysed by protoporphyrinogen IX oxidase: LMI_1503.
Step 10: Protoporphyrin <=> Heme. Protoporphyrin + Fe2+ <=> Heme + 2 H+ (R00310, EC 4.98.1.1). Catalysed by protoporphyrin/coproporphyrin ferrochelatase: hemH (LMI_0936).

## Reaction sequence 7
Step 1: Malonyl-[acyl-carrier protein] <=> Malonyl-[acp] methyl ester. S-Adenosyl-L-methionine + Malonyl-[acyl-carrier protein] <=> S-Adenosyl-L-homocysteine + Malonyl-[acp] methyl ester (R09543, EC 2.1.1.197). Catalysed by malonyl-CoA O-methyltransferase: LMI_2485.
Step 2: Malonyl-[acp] methyl ester <=> 3-Ketoglutaryl-[acp] methyl ester. Malonyl-[acp] methyl ester + Malonyl-[acyl-carrier protein] <=> 3-Ketoglutaryl-[acp] methyl ester + CO2 + Acyl-carrier protein (R10115, EC 2.3.1.179, 2.3.1.41). Catalysed by 3-oxoacyl-[acyl-carrier-protein] synthase I: LMI_0475; 3-oxoacyl-[acyl-carrier-protein] synthase II: fabF.
Step 3: 3-Ketoglutaryl-[acp] methyl ester <=> 3-Hydroxyglutaryl-[acp] methyl ester. 3-Ketoglutaryl-[acp] methyl ester + NADPH + H+ <=> 3-Hydroxyglutaryl-[acp] methyl ester + NADP+ (R10116, EC 1.1.1.100). Catalysed by 3-oxoacyl-[acyl-carrier protein] reductase: yjgI, fabG.
Step 4: 3-Hydroxyglutaryl-[acp] methyl ester <=> Enoylglutaryl-[acp] methyl ester. 3-Hydroxyglutaryl-[acp] methyl ester <=> Enoylglutaryl-[acp] methyl ester + H2O (R10117, EC 4.2.1.59). Catalysed by 3-hydroxyacyl-[acyl-carrier-protein] dehydratase: fabZ.
Step 5: Enoylglutaryl-[acp] methyl ester <=> Glutaryl-[acp] methyl ester. Enoylglutaryl-[acp] methyl ester + NADPH + H+ <=> Glutaryl-[acp] methyl ester + NADP+ (R10118, EC 1.3.1.10). Catalysed by enoyl-[acyl-carrier protein] reductase I: fabI.
Step 6: Glutaryl-[acp] methyl ester <=> 3-Ketopimeloyl-[acp] methyl ester. Glutaryl-[acp] methyl ester + Malonyl-[acyl-carrier protein] <=> 3-Ketopimeloyl-[acp] methyl ester + CO2 + Acyl-carrier protein (R10119, EC 2.3.1.179, 2.3.1.41). Catalysed by 3-oxoacyl-[acyl-carrier-protein] synthase I: LMI_0475; 3-oxoacyl-[acyl-carrier-protein] synthase II: fabF.
Step 7: 3-Ketopimeloyl-[acp] methyl ester <=> 3-Hydroxypimeloyl-[acp] methyl ester. 3-Ketopimeloyl-[acp] methyl ester + NADPH + H+ <=> 3-Hydroxypimeloyl-[acp] methyl ester + NADP+ (R10120, EC 1.1.1.100). Catalysed by 3-oxoacyl-[acyl-carrier protein] reductase: yjgI, fabG.
Step 8: 3-Hydroxypimeloyl-[acp] methyl ester <=> Enoylpimeloyl-[acp] methyl ester. 3-Hydroxypimeloyl-[acp] methyl ester <=> Enoylpimeloyl-[acp] methyl ester + H2O (R10121, EC 4.2.1.59). Catalysed by 3-hydroxyacyl-[acyl-carrier-protein] dehydratase: fabZ.
Step 9: Enoylpimeloyl-[acp] methyl ester <=> Pimeloyl-[acyl-carrier protein] methyl ester. Enoylpimeloyl-[acp] methyl ester + NADPH + H+ <=> Pimeloyl-[acyl-carrier protein] methyl ester + NADP+ (R10122, EC 1.3.1.10). Catalysed by enoyl-[acyl-carrier protein] reductase I: fabI.
Step 10: Pimeloyl-[acyl-carrier protein] methyl ester <=> Pimeloyl-[acyl-carrier protein]. Pimeloyl-[acyl-carrier protein] methyl ester + H2O <=> Pimeloyl-[acyl-carrier protein] + Methanol (R09725, EC 3.1.1.85). Catalysed by pimeloyl-[acyl-carrier protein] methyl ester esterase: bioH (LMI_1597).

## Reaction sequence 8
Step 1: L-Leucine <=> 4-Methyl-2-oxopentanoate. L-Leucine + 2-Oxoglutarate <=> 4-Methyl-2-oxopentanoate + L-Glutamate (R01090, EC 2.6.1.42). Catalysed by branched-chain amino acid aminotransferase: ilvE (LMI_0646).

This pathway is Metabolic pathways - Legionella micdadei.
KEGG pathway tmc01100
Class: Pathway map
